One subsystem of B_producta (DriesClose/Validation-PaRMMoSaHN), a genome-scale metabolic model of an organism or community that the file does not name: 9 reactions and 7 genes.

- Maltose + Amylotriose <-> D-Glucose + Maltotetraose in the cytosol. Amylomaltase (maltotriose) (EC 2.4.1.25, 2.4.1.3), encoded by OCPOBL_01480 or OCPOBL_12160 or OCPOBL_20010 or OCPOBL_22985.
- Maltose + Maltotetraose <-> D-Glucose + Maltopentaose in the cytosol. Amylomaltase (maltotetraose) (EC 2.4.1.25, 2.4.1.3), encoded by OCPOBL_01480 or OCPOBL_12160 or OCPOBL_20010 or OCPOBL_22985.
- Maltose + Maltopentaose <-> D-Glucose + Maltohexaose in the cytosol. Amylomaltase (maltopentaose) (EC 2.4.1.25, 2.4.1.3), encoded by OCPOBL_01480 or OCPOBL_12160 or OCPOBL_20010 or OCPOBL_22985.
- Maltose + Maltohexaose <-> D-Glucose + Maltoheptaose in the cytosol. Amylomaltase (maltohexaose) (EC 2.4.1.25, 2.4.1.3), encoded by OCPOBL_01480 or OCPOBL_12160 or OCPOBL_20010 or OCPOBL_22985.
- 6 H2O + Maltotridecaose-e0 -> D-Glucose + 6 Maltose in the extracellular space. alpha or beta glcosidase (acting on maltotridecaose) (EC 3.2.1.1), encoded by OCPOBL_04625 or OCPOBL_19905 or OCPOBL_20010 or OCPOBL_22985.
- 3 H2O + Maltooctaose-e0 -> 4 Maltose in the extracellular space. alpha or beta glcosidase (acting on maltooctaose) (EC 3.2.1.1), encoded by OCPOBL_04625 or OCPOBL_19905 or OCPOBL_20010 or OCPOBL_22985.
- 2 H2O + Maltohexaose-e0 -> 3 Maltose in the extracellular space. alpha or beta glcosidase (acting on maltohexose) (EC 3.2.1.1), encoded by OCPOBL_04625 or OCPOBL_19905 or OCPOBL_20010 or OCPOBL_22985.
- 5 H2O + Maltoundecaose-e0 -> D-Glucose + 5 Maltose in the extracellular space. alpha or beta glcosidase (acting on maltoundecaose) (EC 3.2.1.1), encoded by OCPOBL_04625 or OCPOBL_19905 or OCPOBL_20010 or OCPOBL_22985.
- H2O + Glycogen -> Maltose + Amylotriose in the extracellular space. debranching enzyme, glycogen α-1,6-glucanohydrolase (EC 3.2.1.68), encoded by OCPOBL_10205.

Genes: OCPOBL_01480, OCPOBL_12160, OCPOBL_20010, OCPOBL_22985, OCPOBL_04625, OCPOBL_19905, OCPOBL_10205

Subsystem: starch degradation II